Cardiolipin Biosynthesis CL(22:5(7Z,10Z,13Z,16Z,19Z)/18:2(9Z,12Z)/22:5(7Z,10Z,13Z,16Z,19Z)/18:2(9Z,12Z)) (SMP0030104, PW030982)

Organism: Homo sapiens
Category: Metabolic

Description:
Cardiolipin (CL) is an important component of the inner mitochondrial membrane where it constitutes about 20% of the total lipid composition. It is essential for the optimal function of numerous enzymes that are involved in mitochondrial energy metabolism. (Wikipedia) Cardiolipin biosynthesis occurs mainly in the mitochondria, but there also exists an alternative synthesis route for CDP-diacylglycerol that takes place in the endoplasmic reticulum. This second route may supplement this pathway. All membrane-localized enzymes are coloured dark green in the image. First, dihydroxyacetone phosphate (or glycerone phosphate) from glycolysis is used by the cytosolic enzyme glycerol-3-phosphate dehydrogenase [NAD(+)] to synthesize sn-glycerol 3-phosphate. Second, the mitochondrial outer membrane enzyme glycerol-3-phosphate acyltransferase esterifies an acyl-group to the sn-1 position of sn-glycerol 3-phosphate to form 1-acyl-sn-glycerol 3-phosphate (lysophosphatidic acid or LPA). Third, the enzyme 1-acyl-sn-glycerol-3-phosphate acyltransferase converts LPA into phosphatidic acid (PA or 1,2-diacyl-sn-glycerol 3-phosphate) by esterifying an acyl-group to the sn-2 position of the glycerol backbone. PA is then transferred to the inner mitochondrial membrane to continue cardiolipin synthesis. Fourth, magnesium-dependent phosphatidate cytidylyltransferase catalyzes the conversion of PA into CDP-diacylglycerol. Fifth, CDP-diacylglycerol--glycerol-3-phosphate 3-phosphatidyltransferase synthesizes phosphatidylglycerophosphate (PGP). Sixth, phosphatidylglycerophosphatase and protein-tyrosine phosphatase dephosphorylates PGP to form phosphatidylglycerol (PG). Last, cardiolipin synthase catalyzes the synthesis of cardiolipin by transferring a phosphatidyl group from a second CDP-diacylglycerol to PG. It requires a divalent metal cation cofactor.

Reactions:
1. NADH + Dihydroxyacetone phosphate + Hydrogen Ion => NAD + Glycerol 3-phosphate; catalyst: Glycerol-3-phosphate dehydrogenase [NAD(+)], cytoplasmic (GPD1)
2. Clupanodonoyl-CoA + Glycerol 3-phosphate => Coenzyme A + LPA(22:5(7Z,10Z,13Z,16Z,19Z)/0:0); catalyst: Glycerol-3-phosphate acyltransferase 1, mitochondrial (GPAM)
3. Linoleoyl-CoA + LPA(22:5(7Z,10Z,13Z,16Z,19Z)/0:0) => PA(22:5(7Z,10Z,13Z,16Z,19Z)/18:2(9Z,12Z)) + Coenzyme A; catalyst: 1-acyl-sn-glycerol-3-phosphate acyltransferase epsilon (AGPAT5)
4. PA(22:5(7Z,10Z,13Z,16Z,19Z)/18:2(9Z,12Z)) + Cytidine triphosphate => CDP-DG(22:5(7Z,10Z,13Z,16Z,19Z)/18:2(9Z,12Z)) + Pyrophosphate; catalyst: Phosphatidate cytidylyltransferase 2 (CDS2); EC 2.7.7.41
5. CDP-DG(22:5(7Z,10Z,13Z,16Z,19Z)/18:2(9Z,12Z)) + Glycerol 3-phosphate => Cytidine monophosphate + PGP(22:5(7Z,10Z,13Z,16Z,19Z)/18:2(9Z,12Z)); catalyst: CDP-diacylglycerol--glycerol-3-phosphate 3-phosphatidyltransferase, mitochondrial (PGS1); EC 2.7.8.5
6. Water + PGP(22:5(7Z,10Z,13Z,16Z,19Z)/18:2(9Z,12Z)) => Phosphate + PG(22:5(7Z,10Z,13Z,16Z,19Z)/18:2(9Z,12Z)); catalyst: Phosphatidylglycerophosphatase and protein-tyrosine phosphatase 1 (PTPMT1)
7. CDP-DG(22:5(7Z,10Z,13Z,16Z,19Z)/18:2(9Z,12Z)) + PG(22:5(7Z,10Z,13Z,16Z,19Z)/18:2(9Z,12Z)) => Cytidine monophosphate + CL(22:5(7Z,10Z,13Z,16Z,19Z)/18:2(9Z,12Z)/22:5(7Z,10Z,13Z,16Z,19Z)/18:2(9Z,12Z)); catalyst: Cardiolipin synthase (CRLS1)

Linked pathways:
Glycolysis via Dihydroxyacetone phosphate

Proteins:
Phosphatidate cytidylyltransferase 2 (CDS2, O95674); Cardiolipin synthase (CRLS1, Q9UJA2); CDP-diacylglycerol--glycerol-3-phosphate 3-phosphatidyltransferase, mitochondrial (PGS1, Q32NB8); Glycerol-3-phosphate acyltransferase 1, mitochondrial (GPAM, Q9HCL2); Glycerol-3-phosphate dehydrogenase [NAD(+)], cytoplasmic (GPD1, P21695); Phosphatidylglycerophosphatase and protein-tyrosine phosphatase 1 (PTPMT1, Q8WUK0); 1-acyl-sn-glycerol-3-phosphate acyltransferase epsilon (AGPAT5, Q9NUQ2)

Metabolites:
CDP-DG(22:5(7Z,10Z,13Z,16Z,19Z)/18:2(9Z,12Z)); CL(22:5(7Z,10Z,13Z,16Z,19Z)/18:2(9Z,12Z)/22:5(7Z,10Z,13Z,16Z,19Z)/18:2(9Z,12Z)); Clupanodonoyl-CoA; Coenzyme A; Cytidine monophosphate; Cytidine triphosphate; Dihydroxyacetone phosphate; Glycerol 3-phosphate; Hydrogen Ion; LPA(22:5(7Z,10Z,13Z,16Z,19Z)/0:0); Linoleoyl-CoA; NAD; NADH; PA(22:5(7Z,10Z,13Z,16Z,19Z)/18:2(9Z,12Z)); PG(22:5(7Z,10Z,13Z,16Z,19Z)/18:2(9Z,12Z)); PGP(22:5(7Z,10Z,13Z,16Z,19Z)/18:2(9Z,12Z)); Phosphate; Pyrophosphate; Water

References:
PMID 16678169, PMID 21173190, PMID 22409430, PMID 18238778, PMID 16460752, PMID 24549054, PMID 7772607, PMID 14702039, PMID 17974005